Integrated stress response (ISR) signaling pathway - Bacillus sp. R45
KEGG pathway bacx04156
Organism: Bacillus sp. R45 (Prokaryotes > Bacteria > Bacilli > Bacillus)
Genes are placed on KEGG's reference pathway by orthology. The organism may not use every step.
Only part of this genome's gene assignments is listed here.
Class: Cellular Processes > Cell growth and death

Genes
  groL (L3V45_03140): chaperonin GroEL [K04077; EC 5.6.1.7]
